One subsystem of output_orthofinder_from_IAI1 (PaulineGHG/aucomana), a genome-scale metabolic model of an organism or community that the file does not name: 6 reactions and 1 gene.

1. methionine aminopeptidase
   an N-terminal-L-methionyl-L-alanyl-[protein] + H2O => an N-terminal L-alanyl-[protein] + L-methionine  (cytosol)
   Genes: CP000802_1_0170

2. methionine aminopeptidase
   an N-terminal-L-methionyl-L-cysteinyl-[protein] + H2O => an N-terminal L-cysteinyl-[protein] + L-methionine  (cytosol)
   Genes: CP000802_1_0170

3. methionine aminopeptidase
   an N-terminal-L-methionyl-glycyl-[protein] + H2O => an N-terminal glycyl-[protein] + L-methionine  (cytosol)
   Genes: CP000802_1_0170

4. methionine aminopeptidase
   an N-terminal-L-methionyl-L-seryl-[protein] + H2O => an N-terminal L-seryl-[protein] + L-methionine  (cytosol)
   Genes: CP000802_1_0170

5. methionine aminopeptidase
   an N-terminal-L-methionyl-L-threonyl-[protein] + H2O => an N-terminal L-threonyl-[protein] + L-methionine  (cytosol)
   Genes: CP000802_1_0170

6. methionine aminopeptidase
   an N-terminal-L-methionyl-L-valyl-[protein] + H2O => an N-terminal L-valyl-[protein] + L-methionine  (cytosol)
   Genes: CP000802_1_0170

Subsystem: Ac/N-end rule pathway